One subsystem of Lactobacillus paracasei strain DPC2071 (Tjmoutinho/Lactobacillus), a genome-scale metabolic model of Lacticaseibacillus paracasei: 4 reactions and 3 genes.
The model file names no subsystems; reactions are grouped by the subsystem or pathway that their identifiers have in BiGG, VMH, KEGG or MetaCyc, so a group may be only a fragment of its pathway.

reaction | equation | compartment | EC | gene rule | PMID
Palmitoyl-CoA:retinol O-acyltransferase | Palmitoyl-CoA + Retinol <-> CoA + Retinol palmitate | cytosol | 2.3.1.76 | 1597__SBML_DOTrSBML_DOT__peg_._808 | -
Acyl-CoA:retinol O-acyltransferase | Retinol + Acyl-CoA <-> CoA + H+ + Retinyl ester | cytosol | 2.3.1.76 | 1597__SBML_DOTrSBML_DOT__peg_._808 | -
Retinol:NAD+ oxidoreductase | NAD + Retinol <-> NADH + H+ + Retinal | cytosol | 1.1.1.1, 1.1.1.105 | 1597__SBML_DOTrSBML_DOT__peg_._1079 or 1597__SBML_DOTrSBML_DOT__peg_._2309 | -
Palmitoyl-CoA:retinol O-acyltransferase | Palmitoyl-CoA + 11-cis-Retinol <-> CoA + 11-cis-Retinyl palmitate | cytosol | 2.3.1.76 | 1597__SBML_DOTrSBML_DOT__peg_._808 | -

Subsystem: Retinol metabolism